ethanol degradation II in Roseicyclus elongatus
Subsystem of Roseibacterium-elongatum (paromita98/RECONSTRUCTION-OF-GENOME-SCALE-METABOLIC-MODEL), a genome-scale metabolic model of Roseicyclus elongatus. It holds 43 reactions and 15 genes.

reaction | equation | compartment | EC | gene rule | PMID
rxn00196_c0: 2,5-dioxopentanoate:NADP+ 5-oxidoreductase | H2O + NADP + 2,5-Dioxopentanoate <-> 2 H+ + 2-Oxoglutarate + NADPH | cytosol | 1.2.1.3, 1.1.1.70 | NZ_CP004372_1_1262271_1260901 or NZ_CP004372_1_2198519_2197092 or NZ_CP004372_1_3537424_3536006 or NZ_CP004372_1_561584_560139 or NZ_CP004372_1_776110_774680 | -
rxn00543_c0: Ethanol:NAD+ oxidoreductase | NAD + Ethanol <-> H+ + NADH + Acetaldehyde | cytosol | 1.1.1.1 | - | -
rxn00506_c0: Acetaldehyde:NAD+ oxidoreductase | H2O + NAD + Acetaldehyde -> 2 H+ + NADH + Acetate | cytosol | 1.2.1.3, 1.1.1.70 | NZ_CP004372_1_1262271_1260901 or NZ_CP004372_1_1632638_1631514 or NZ_CP004372_1_2198519_2197092 or NZ_CP004372_1_3537424_3536006 or NZ_CP004372_1_561584_560139 or NZ_CP004372_1_776110_774680 | -
rxn00175_c0: Acetate:CoA ligase (AMP-forming) | ATP + CoA + Acetate -> PPi + H+ + AMP + Acetyl-CoA | cytosol | 6.2.1.1 | NZ_CP004372_1_2118668_2117061 or NZ_CP004372_1_3227041_3228984 or NZ_CP004372_1_3516932_3515064 or NZ_CP004372_1_549935_551833 | -
rxn00226_c0: ATP:acetate adenylyltransferase | ATP + Acetate -> PPi + Acetyl adenylate | cytosol | 6.2.1.1 | NZ_CP004372_1_2118668_2117061 or NZ_CP004372_1_3227041_3228984 or NZ_CP004372_1_3516932_3515064 or NZ_CP004372_1_549935_551833 | -
rxn00176_c0: acetyl adenylate:CoA acetyltransferase | CoA + Acetyl adenylate -> H+ + AMP + Acetyl-CoA | cytosol | 6.2.1.1 | NZ_CP004372_1_2118668_2117061 or NZ_CP004372_1_3227041_3228984 or NZ_CP004372_1_3516932_3515064 or NZ_CP004372_1_549935_551833 | -
rxn00653_c0: 3-aminopropanal:NAD+ oxidoreductase | 2 H+ + NADH + beta-Alanine <-> H2O + NAD + 3-Aminopropanal | cytosol | 1.2.1.3, 1.1.1.70 | NZ_CP004372_1_1262271_1260901 or NZ_CP004372_1_1632638_1631514 or NZ_CP004372_1_2198519_2197092 or NZ_CP004372_1_3537424_3536006 or NZ_CP004372_1_561584_560139 or NZ_CP004372_1_776110_774680 | -
rxn00763_c0: Glycerol:NAD+ oxidoreductase | NAD + Glycerol <-> H+ + NADH + D-Glyceraldehyde | cytosol | 1.1.1.1 | - | -
rxn01286_c0: D-Glyceraldehyde:NAD+ oxidoreductase | H2O + NAD + D-Glyceraldehyde -> 2 H+ + NADH + Glycerate | cytosol | 1.2.1.3, 1.1.1.70 | NZ_CP004372_1_1262271_1260901 or NZ_CP004372_1_2198519_2197092 or NZ_CP004372_1_3537424_3536006 or NZ_CP004372_1_561584_560139 or NZ_CP004372_1_776110_774680 | -
rxn01459_c0: 4-Aminobutyraldehyde:NAD+ oxidoreductase | H2O + NADP + 4-Aminobutanal -> 2 H+ + NADPH + GABA | cytosol | 1.2.1.3, 1.1.1.70 | NZ_CP004372_1_1262271_1260901 or NZ_CP004372_1_2198519_2197092 or NZ_CP004372_1_3537424_3536006 or NZ_CP004372_1_561584_560139 or NZ_CP004372_1_776110_774680 | -
rxn01530_c0: Retinol:NAD+ oxidoreductase | NAD + Retinol <-> H+ + NADH + Retinal | cytosol | 1.1.1.105 | NZ_CP004372_1_1499462_1498662 | -
rxn01710_c0: Propane-1,3-diol:NAD+ 1-oxidoreductase | H+ + NADH + Propanal <-> NAD + Optal | cytosol | 1.1.1.1 | - | -
rxn01851_c0: 4-aminobutanal:NAD+ 1-oxidoreductase | H2O + NAD + 4-Aminobutanal -> 2 H+ + NADH + GABA | cytosol | 1.2.1.3, 1.1.1.70 | NZ_CP004372_1_1262271_1260901 or NZ_CP004372_1_2198519_2197092 or NZ_CP004372_1_3537424_3536006 or NZ_CP004372_1_561584_560139 or NZ_CP004372_1_776110_774680 | -
rxn01902_c0: Phenylethylalcohol:NAD+ oxidoreductase | NAD + 2-phenylethanol <-> H+ + NADH + alpha-Tolualdehyde | cytosol | 1.1.1.1 | - | -
rxn01937_c0: Indole-3-acetaldehyde:NAD+ oxidoreductase | H2O + NAD + Indoleacetaldehyde <-> 2 H+ + NADH + Indoleacetate | cytosol | 1.2.1.3, 1.1.1.70 | NZ_CP004372_1_1262271_1260901 or NZ_CP004372_1_2198519_2197092 or NZ_CP004372_1_3537424_3536006 or NZ_CP004372_1_561584_560139 or NZ_CP004372_1_776110_774680 | -
rxn02106_c0: 2-Propyn-1-al:NAD+ oxidoreductase | H2O + NAD + 2-Propyn-1-al <-> 2 H+ + NADH + Propynoate | cytosol | 1.2.1.3, 1.1.1.70 | NZ_CP004372_1_1262271_1260901 or NZ_CP004372_1_2198519_2197092 or NZ_CP004372_1_3537424_3536006 or NZ_CP004372_1_561584_560139 or NZ_CP004372_1_776110_774680 | -
rxn02122_c0: D-Glucuronolactone:NAD+ oxidoreductase | 2 H2O + NAD + Glucurone -> 3 H+ + NADH + D-Glucarate | cytosol | 1.2.1.3, 1.1.1.70 | NZ_CP004372_1_1262271_1260901 or NZ_CP004372_1_2198519_2197092 or NZ_CP004372_1_3537424_3536006 or NZ_CP004372_1_561584_560139 or NZ_CP004372_1_776110_774680 | -
rxn02350_c0: 4-Trimethylammoniobutanal:NAD+ 1-oxidoreductase | H2O + NAD + 4-Trimethylammoniobutanal <-> 2 H+ + NADH + gamma-butyrobetaine | cytosol | 1.2.1.47 | NZ_CP004372_1_1262271_1260901 or NZ_CP004372_1_1632611_1631493 or NZ_CP004372_1_2198498_2197077 or NZ_CP004372_1_3537403_3535997 or NZ_CP004372_1_561584_560139 or NZ_CP004372_1_776110_774680 | -
rxn02364_c0: 3,4-Dihydroxyphenylacetaldehyde:NAD+ oxidoreductase | H2O + NAD + Protocatechuatealdehyde <-> 2 H+ + NADH + Homoprotocatechuate | cytosol | 1.2.1.3, 1.1.1.70 | NZ_CP004372_1_1262271_1260901 or NZ_CP004372_1_1632638_1631514 or NZ_CP004372_1_2198519_2197092 or NZ_CP004372_1_3537424_3536006 or NZ_CP004372_1_561590_560148 or NZ_CP004372_1_776110_774680 | -
rxn02729_c0: (S)-Methylmalonate semialdehyde:NAD+ oxidoreductase | H2O + NAD + 3-Oxo-2-methylpropanoate <-> 2 H+ + NADH + Methylmalonate | cytosol | 1.2.1.3, 1.1.1.70 | NZ_CP004372_1_1262271_1260901 or NZ_CP004372_1_2198519_2197092 or NZ_CP004372_1_3537424_3536006 or NZ_CP004372_1_561584_560139 or NZ_CP004372_1_776110_774680 | -
rxn02853_c0: Imidazole acetaldehyde:NAD+ oxidoreductase | H2O + NAD + Imidazole acetaldehyde <-> 2 H+ + NADH + 4-Imidazoleacetate | cytosol | 1.2.1.3, 1.1.1.70 | NZ_CP004372_1_1262271_1260901 or NZ_CP004372_1_2198519_2197092 or NZ_CP004372_1_3537424_3536006 or NZ_CP004372_1_561584_560139 or NZ_CP004372_1_776110_774680 | -
rxn02996_c0: 4-Hydroxyphenylethanol:NAD+ oxidoreductase | NAD + Tyrosol <-> H+ + NADH + 4-Hydroxyphenylacetaldehyde | cytosol | 1.1.1.1 | - | -
rxn03282_c0: rxn03282 | NAD + 5beta-Cholestane-3alpha,7alpha,26-triol <-> H+ + NADH + 3alpha,7alpha-Dihydroxy-5beta-cholestan-26-al | cytosol | 1.1.1.1 | - | -
rxn03106_c0: 3alpha,7alpha-Dihydroxy-5beta-cholestan-26-al:NAD+ oxidoreductase | H2O + NAD + 3alpha,7alpha-Dihydroxy-5beta-cholestan-26-al <-> 2 H+ + NADH + 3alpha,7alpha-Dihydroxy-5beta-cholestanate | cytosol | 1.2.1.3, 1.1.1.70 | NZ_CP004372_1_1262271_1260901 or NZ_CP004372_1_2198519_2197092 or NZ_CP004372_1_3537424_3536006 or NZ_CP004372_1_561584_560139 or NZ_CP004372_1_776110_774680 | -
rxn03333_c0: 3,4-Dihydroxyphenylethyleneglycol:NAD+ oxidoreductase | NAD + 3,4-Dihydroxyphenylethyleneglycol <-> H+ + NADH + 3,4-Dihydroxymandelaldehyde | cytosol | 1.1.1.1 | - | -
rxn03335_c0: 3,4-Dihydroxymandelaldehyde:NAD+ oxidoreductase | H2O + NAD + 3,4-Dihydroxymandelaldehyde <-> 2 H+ + NADH + Dihydroxymandelic acid | cytosol | 1.2.1.3, 1.1.1.70 | NZ_CP004372_1_1262271_1260901 or NZ_CP004372_1_1632638_1631514 or NZ_CP004372_1_2198519_2197092 or NZ_CP004372_1_3537424_3536006 or NZ_CP004372_1_561584_560139 or NZ_CP004372_1_776110_774680 | -
rxn03343_c0: 3-Methoxy-4-hydroxyphenylglycolaldehyde:NAD+ oxidoreductase | H2O + NAD + 3-Methoxy-4-hydroxyphenylglycolaldehyde <-> 2 H+ + NADH + Vanillylmandelic acid | cytosol | 1.2.1.3, 1.1.1.70 | NZ_CP004372_1_1262271_1260901 or NZ_CP004372_1_1632638_1631514 or NZ_CP004372_1_2198519_2197092 or NZ_CP004372_1_3537424_3536006 or NZ_CP004372_1_561584_560139 or NZ_CP004372_1_776110_774680 | -
rxn03354_c0: 5-Hydroxyindoleacetaldehyde:NAD+ oxidoreductase | H2O + NAD + 5-Hydroxyindoleacetaldehyde <-> 2 H+ + NADH + 5-Hydroxyindoleacetate | cytosol | 1.2.1.3, 1.1.1.70 | NZ_CP004372_1_1262271_1260901 or NZ_CP004372_1_2198519_2197092 or NZ_CP004372_1_3537424_3536006 or NZ_CP004372_1_561584_560139 or NZ_CP004372_1_776110_774680 | -
rxn03423_c0: N4-Acetylaminobutanal:NAD+ oxidoreductase | H2O + NAD + N4-Acetylaminobutanal <-> 2 H+ + NADH + 4-Acetamidobutanoate | cytosol | 1.2.1.3, 1.1.1.70 | NZ_CP004372_1_1262271_1260901 or NZ_CP004372_1_2198519_2197092 or NZ_CP004372_1_3537424_3536006 or NZ_CP004372_1_561584_560139 or NZ_CP004372_1_776110_774680 | -
rxn03598_c0: Chloroacetaldehyde:NAD+ oxidoreductase | H2O + NAD + 2-Chloroethanal <-> 2 H+ + NADH + Chloroacetic acid | cytosol | 1.2.1.3, 1.1.1.70 | NZ_CP004372_1_1262271_1260901 or NZ_CP004372_1_2198519_2197092 or NZ_CP004372_1_3537424_3536006 or NZ_CP004372_1_561584_560139 or NZ_CP004372_1_776110_774680 | -
rxn03955_c0: 3-Methylbutanol:NAD(P) oxidoreductase | NAD + Isoamyl alcohol <-> H+ + NADH + 3-Methylbutanal | cytosol | 1.1.1.1 | - | -
rxn04234_c0: Aldehyde:NAD+ oxidoreductase | H2O + NAD + Perillaldehyde <-> 2 H+ + NADH + Perillic acid | cytosol | 1.2.1.3, 1.1.1.70 | NZ_CP004372_1_1262271_1260901 or NZ_CP004372_1_2198519_2197092 or NZ_CP004372_1_3537424_3536006 or NZ_CP004372_1_561584_560139 or NZ_CP004372_1_776110_774680 | -
rxn04726_c0: 1-hydroxymethylnaphthalene:NAD+ oxidoreductase | NAD + 1-Naphthalenemethanol <-> H+ + NADH + 1-Naphthaldehyde | cytosol | 1.1.1.1 | - | -
rxn04736_c0: (2-naphthyl)methanol:NAD+ oxidoreductase | NAD + (2-Naphthyl)methanol <-> H+ + NADH + 2-Naphthaldehyde | cytosol | 1.1.1.1 | - | -
rxn04908_c0: Trichloroethanol:NAD+ oxidoreductase | H+ + NADH + Chloral hydrate -> H2O + NAD + Trichloroethanol | cytosol | 1.1.1.1 | - | -
rxn09975_c0: 1-octanal dehydrogenase (NAD+) | H2O + NAD + octanal <-> 2 H+ + NADH + octanoate | cytosol | 1.2.1.3, 1.1.1.70 | NZ_CP004372_1_1262271_1260901 or NZ_CP004372_1_2198519_2197092 or NZ_CP004372_1_3537424_3536006 or NZ_CP004372_1_561584_560139 or NZ_CP004372_1_776110_774680 | -
rxn19124_c0: fatty aldehyde dehydrogenase | H2O + NAD + 1-Octanal <-> 2 H+ + NADH + octanoate | cytosol | 1.2.1.3, 1.1.1.70 | NZ_CP004372_1_1262271_1260901 or NZ_CP004372_1_2198519_2197092 or NZ_CP004372_1_3537424_3536006 or NZ_CP004372_1_561584_560139 or NZ_CP004372_1_776110_774680 | -
rxn11809_c0: alcophosphamide:NAD+ oxidoreductase | H+ + NADH + Aldophosphamide <-> NAD + Alcophosphamide | cytosol | 1.1.1.1 | - | -
rxn11834_c0: 2-phenyl-1,3-propanediol monocarbamate:NAD+ oxidoreductase | NAD + 2-Phenyl-1,3-propanediol monocarbamate <-> H+ + NADH + 3-Carbamoyl-2-phenylpropionaldehyde | cytosol | 1.1.1.1 | - | -
rxn11838_c0: 4-hydroxy-5-phenyltetrahydro-1,3-oxazin-2-one:NAD+ oxidoreductase | NAD + 4-Hydroxy-5-phenyltetrahydro-1,3-oxazin-2-one <-> H+ + NADH + 5-Phenyl-1,3-oxazinane-2,4-dione | cytosol | 1.1.1.1 | - | -
rxn14054_c0: trans-3-Chloro-2-propene-1-ol:NAD+ oxidoreductase | NAD + trans-3-Chloro-2-propene-1-ol <-> H+ + NADH + 3-Chloroallyl aldehyde | cytosol | 1.1.1.1 | - | -
rxn14089_c0: cis-3-Chloro-2-propene-1-ol:NAD+ oxidoreductase | NAD + cis-3-Chloro-2-propene-1-ol <-> H+ + NADH + cis-3-Chloroallyl aldehyde | cytosol | 1.1.1.1 | - | -
rxn33160_c0: 3-Butyn-1-al:NAD+ oxidoreductase | H2O + NAD + 3-Butyn-1-al <-> 2 H+ + NADH + 3-Butynoate | cytosol | 1.2.1.3, 1.1.1.70 | NZ_CP004372_1_1262271_1260901 or NZ_CP004372_1_2198519_2197092 or NZ_CP004372_1_3537424_3536006 or NZ_CP004372_1_561584_560139 or NZ_CP004372_1_776110_774680 | -

Genes: NZ_CP004372_1_2118668_2117061, NZ_CP004372_1_3227041_3228984, NZ_CP004372_1_3516932_3515064, NZ_CP004372_1_549935_551833, NZ_CP004372_1_1262271_1260901, NZ_CP004372_1_2198519_2197092, NZ_CP004372_1_3537424_3536006, NZ_CP004372_1_561584_560139, NZ_CP004372_1_776110_774680, NZ_CP004372_1_1632638_1631514, NZ_CP004372_1_1499462_1498662, NZ_CP004372_1_1632611_1631493, NZ_CP004372_1_2198498_2197077, NZ_CP004372_1_3537403_3535997, NZ_CP004372_1_561590_560148